16bestgem Phytophthora infestans: sucrose biosynthesis II
Organism: Phytophthora infestans
4 reactions and 24 genes.

1. UTP:alpha-D-glucose-1-phosphate uridylyltransferase
   UTP + α-D-glucopyranose 1-phosphate + H+ <-> UDP-α-D-glucose + diphosphate  (cytosol)
   Genes: (PITG_18414T0) or (PITG_10315T0) or (PITG_03027T0 and PITG_21425T0) or (PITG_16359T0)

2. ATP:D-glucose 6-phosphotransferase
   D-glucopyranose + ATP -> D-glucopyranose 6-phosphate + ADP + H+  (cytosol)
   Genes: (PITG_06021T0 and PITG_06016T0 and PITG_06015T0 and PITG_06022T0 and PITG_06019T0 and PITG_21313T0) or (PITG_09540T0) or (PITG_02500T0) or (PITG_11565T0) or (PITG_03365T0) or (PITG_20465T0) or (PITG_06017T0)

3. alpha-D-Glucose 1-phosphate 1,6-phosphomutase
   α-D-glucopyranose 1-phosphate <-> D-glucopyranose 6-phosphate  (cytosol)
   Genes: (PITG_19174T0) or (PITG_18414T0) or (PITG_11767T0) or (PITG_10254T0) or (PITG_10245T0 and PITG_10249T0) or (PITG_10245T0 and PITG_10249T0 and PITG_10254T0)

4. beta-D-Glucose 6-phosphate ketol-isomerase
   α-D-glucose 6-phosphate <-> β-D-fructofuranose 6-phosphate  (cytosol)
   Genes: (PITG_01862T0) or (PITG_16459T0) or (PITG_19174T0)